# Bacterial chemotaxis - Aminobacter sp. MDW-2
KEGG pathway amiw02030
Organism: Aminobacter sp. MDW-2 (Prokaryotes > Bacteria > Alphaproteobacteria > Aminobacter)
Projected from a reference pathway through KEGG orthologs, so not all of it need apply to this organism.
Only part of this genome's gene assignments is listed here.
Class: Cellular Processes > Cell motility

[Genes]
* motA (H5P29_11360): chemotaxis protein MotA [K02556]
